bin17.mdl (vicru93/Community-scale-metabolic-modelling-in-AD): Phenylalanine, tyrosine and tryptophan biosynthesis
Organism: an organism or community that the file does not name
14 reactions.
The model file names no subsystems; reactions are grouped by the subsystem or pathway that their identifiers have in BiGG, VMH, KEGG or MetaCyc, so a group may be only a fragment of its pathway.

reaction | equation | compartment | EC | gene rule | PMID
Phosphoenolpyruvate:D-erythrose-4-phosphate C-(1-carboxyvinyl)transferase (phosphate hydrolysing, 2-carboxy-2-oxoethyl-forming) | H2O + Phosphoenolpyruvate + D-Erythrose4-phosphate => Phosphate + DAHP | cytosol | 2.5.1.54, 4.1.2.15 | - | -
2-Dehydro-3-deoxy-D-arabino-heptonate 7-phosphate phosphate-lyase (cyclyzing) | DAHP => 5-Dehydroquinate + Phosphate | cytosol | 4.2.3.4 | - | -
3-Dehydroquinate hydro-lyase | 5-Dehydroquinate => H2O + 3-Dehydroshikimate | cytosol | 4.2.1.10 | - | -
Shikimate:NADP+ 3-oxidoreductase | 3-Dehydroshikimate + NADPH + H+ => NADP + Shikimate | cytosol | 1.1.1.25, 1.1.1.282 | - | -
ATP:shikimate 3-phosphotransferase | Shikimate + ATP => 3-phosphoshikimate + ADP + H+ | cytosol | 2.7.1.71 | - | -
Phosphoenolpyruvate:3-phosphoshikimate 5-O-(1-carboxyvinyl)-transferase | Phosphoenolpyruvate + 3-phosphoshikimate => Phosphate + 5-O--1-Carboxyvinyl-3-phosphoshikimate | cytosol | 2.5.1.19 | - | -
5-O-(1-Carboxyvinyl)-3-phosphoshikimate phosphate-lyase (chorismate-forming) | 5-O--1-Carboxyvinyl-3-phosphoshikimate => Phosphate + Chorismate | cytosol | 4.2.3.5 | - | -
Chorismate pyruvatemutase | Chorismate => Prephenate | cytosol | 5.4.99.5 | - | -
Prephenate:NADP+ oxidoreductase(decarboxylating) | Prephenate + NADP => p-hydroxyphenylpyruvate + NADPH + CO2 | cytosol | 1.3.1.13 | - | -
prephenate hydro-lyase (decarboxylating; phenylpyruvate-forming) | H+ + Prephenate => Phenylpyruvate + H2O + CO2 | cytosol | 4.2.1.91, 4.2.1.51 | - | -
chorismate pyruvate-lyase (amino-accepting; anthranilate-forming) | NH3 + Chorismate => Anthranilate + H2O + Pyruvate + H+ | cytosol | 4.1.3.27 | - | -
N-(5-Phospho-D-ribosyl)anthranilate:pyrophosphate phosphoribosyl-transferase | Anthranilate + PRPP => PPi + H+ + N-5-phosphoribosyl-anthranilate | cytosol | 2.4.2.18 | - | -
N-(5-Phospho-beta-D-ribosyl)anthranilate ketol-isomerase | N-5-phosphoribosyl-anthranilate => 1-(2-carboxyphenylamino)-1-deoxyribulose 5-phosphate | cytosol | 5.3.1.24 | - | -
1-(2-Carboxyphenylamino)-1-deoxy-D-ribulose-5-phosphate carboxy-lyase(cyclizing) | H+ + 1-(2-carboxyphenylamino)-1-deoxyribulose 5-phosphate => Indoleglycerol phosphate + H2O + CO2 | cytosol | 4.1.1.48 | - | -